Arginine biosynthesis - Streptococcus pneumoniae OXC141 (serotype 3)
KEGG pathway snx00220
Organism: Streptococcus pneumoniae OXC141 (serotype 3) (Prokaryotes > Bacteria > Bacilli > Streptococcus)
Genes are placed on KEGG's reference pathway by orthology. The organism may not use every step.
Class: Metabolism > Amino acid metabolism

[Ornithine-ammonia cycle (module M00978, partly present)]
1. Ammonia => L-Glutamine. ATP + L-Glutamate + Ammonia <=> ADP + Orthophosphate + L-Glutamine (R00253, EC 6.3.1.2). Catalysed by glutamine synthetase: glnA (SPNOXC04660).
2. L-Glutamine => Carbamoyl phosphate. 2 ATP + L-Glutamine + HCO3- + H2O <=> 2 ADP + Orthophosphate + L-Glutamate + Carbamoyl phosphate (R00575, EC 6.3.5.5). Catalysed by carbamoyl-phosphate synthase large subunit: carB (SPNOXC11400); carbamoyl-phosphate synthase small subunit: carA (SPNOXC11410).
3. Carbamoyl phosphate => L-Citrulline. Carbamoyl phosphate + L-Ornithine <=> Orthophosphate + L-Citrulline (R01398, EC 2.1.3.3). Catalysed by ornithine carbamoyltransferase: arcB (SPNOXC18950).
4. L-Citrulline => N-(L-Arginino)succinate. Reaction R01954. No gene is listed for this step.
5. N-(L-Arginino)succinate => L-Arginine. Reaction R01086. No gene is listed for this step.
6. L-Arginine => CO2 + Ammonia. Reaction R13308. No gene is listed for this step.

[Further reactions]
* N-Acetyl-L-glutamate 5-semialdehyde => N-Acetylornithine. N-Acetylornithine + 2-Oxoglutarate <=> N-Acetyl-L-glutamate 5-semialdehyde + L-Glutamate (R02283, EC 2.6.1.11). Catalysed by acetylornithine/N-succinyldiaminopimelate aminotransferase: SPNOXC09610.
* Ammonia <=> Carbamoyl phosphate. ATP + Ammonia + HCO3- <=> ADP + Carbamoyl phosphate + H2O (R00150, EC 2.7.2.2). Catalysed by carbamate kinase: arcC (SPNOXC18960).
* L-Glutamate <=> Ammonia. L-Glutamate + NADP+ + H2O <=> 2-Oxoglutarate + Ammonia + NADPH + H+ (R00248, EC 1.4.1.4). Catalysed by glutamate dehydrogenase (NADP+): gdh (SPNOXC11660).
* L-Arginine <=> L-Citrulline. L-Arginine + H2O <=> L-Citrulline + Ammonia (R00552, EC 3.5.3.6). Catalysed by arginine deiminase: arcA (SPNOXC18940).
* L-Glutamine => Ammonia. L-Glutamine + H2O <=> L-Glutamate + Ammonia (R00256, EC 6.3.5.5). Catalysed by carbamoyl-phosphate synthase large subunit: carB; carbamoyl-phosphate synthase small subunit: carA.
* 2-Oxoglutarate => L-Glutamate. L-Alanine + 2-Oxoglutarate <=> Pyruvate + L-Glutamate (R00258, EC 2.6.1.2). Catalysed by alanine-synthesizing transaminase: SPNOXC17530.

[Compounds on the reference map, across all species]
CO2; Ammonia; L-Glutamate; 2-Oxoglutarate; L-Aspartate; L-Arginine; L-Glutamine; L-Ornithine; Urea; Fumarate; Carbamoyl phosphate; L-Citrulline; N-Acetylornithine; N-Acetyl-L-glutamate; Urea-1-carboxylate; N-Acetyl-L-glutamate 5-semialdehyde; N-(L-Arginino)succinate; N-Acetyl-L-glutamate 5-phosphate; N-Acetyl-L-citrulline; LysW-L-glutamate; LysW-L-glutamyl 5-phosphate; LysW-L-glutamate 5-semialdehyde; LysW-L-ornithine

[Related pathways]
* Citrate cycle (TCA cycle); Pyrimidine metabolism; Alanine, aspartate and glutamate metabolism; Arginine and proline metabolism; D-Amino acid metabolism; Nitrogen metabolism
